227945.7 (emmamglass/ProbioticsAndWomensHealth): Aminobenzoate degradation
Organism: Lactobacillus ultunensis
5 reactions and 6 genes.
The model file names no subsystems; reactions are grouped by the subsystem or pathway that their identifiers have in BiGG, VMH, KEGG or MetaCyc, so a group may be only a fragment of its pathway.
Identifiers like vei:Veis_0353 are KEGG genes, often of other species, which seem to stand in for this genome's matching genes.

1. Acylamide aminohydrolase, EC 3.5.1.4
   Benzamide + H2O -> Benzoate + NH3  (cytosol)
   Genes: vei:Veis_0353 or lagg:B0E33_10030

2. Benzoyl phosphate phosphohydrolase, EC 3.6.1.7
   Benzoyl phosphate + H2O -> Phosphate + H+ + Benzoate  (cytosol)
   Genes: lac:LBA1522

3. 4-Nitrophenylphosphatase, EC 3.1.3.1, 3.1.3.2, 3.1.3.41
   4-Nitrophenyl phosphate + H2O <-> PNP + Phosphate  (cytosol)
   Genes: lam:LA2_02325 or brs:S23_45840

4. nitrosobenzene:NADP+ oxidoreductase, EC 1.7.1.-
   Nitrobenzol + NADPH + H+ <-> Nitrosobenzene + H2O + NADP  (cytosol)
   Genes: ag:AAK26512

5. hydroxylaminobenzene:NADP+ oxidoreductase, EC 1.7.1.-
   NADPH + H+ + Nitrosobenzene <-> N-Hydroxyarylamine + NADP  (cytosol)
   Genes: ag:AAK26512

Genes: vei:Veis_0353, lagg:B0E33_10030, lac:LBA1522, lam:LA2_02325, brs:S23_45840, ag:AAK26512